reconstructor (mishakula-group/BioEMMA_article): Lysine biosynthesis
Organism: an organism or community that the file does not name
11 reactions and 20 genes.
The model file names no subsystems; reactions are grouped by the subsystem or pathway that their identifiers have in BiGG, VMH, KEGG or MetaCyc, so a group may be only a fragment of its pathway.

1. 2-Aminoadipic Aminotransferase, EC 2.6.1.39
   L-2-Aminoadipate + 2-Oxoglutarate <=> 2-Oxoadipate + L-Glutamate  (cytosol)
   Genes: rhz:RHPLAN_47570 or pprf:DPRO_0029 or pft:JBW_04222 or mas:Mahau_2250 or ctm:Cabther_A1999

2. N-Succinyl-L-2,6-Diaminoheptanedioate:2-Oxoglutarate Amino-Transferase, EC 2.6.1.17
   2-Oxoglutarate + N-Succinyl-L-2,6-diaminopimelate <=> L-Glutamate + N-Succinyl-L-2-amino-6-oxopimelate  (cytosol)
   Genes: eco:b3359

3. Succinyl-Coa:2,3,4,5-Tetrahydropyridine-2,6-Dicarboxylate N-Succinyltransferase, EC 2.3.1.117
   tetrahydrodipicolinate + H2O + Succinyl-CoA <=> N-Succinyl-L-2-amino-6-oxopimelate + CoA  (cytosol)
   Genes: eco:b0166 or slau:SLA_1436

4. N-Succinyl-LL-2,6-diaminoheptanedioate amidohydrolase, EC 3.5.1.18
   N-Succinyl-L-2,6-diaminopimelate + H2O <=> Succinate + LL-2,6-Diaminopimelate  (cytosol)
   Genes: eco:b2472 or scv:A4G25_08415

5. DAPE, EC 5.1.1.7
   LL-2,6-Diaminopimelate <=> meso-2,6-Diaminopimelate  (cytosol)
   Genes: eco:b3809

6. DAP-decarboxylase, EC 4.1.1.20
   meso-2,6-Diaminopimelate + H+ => L-Lysine + CO2  (cytosol)
   Genes: barn:D1092_01045 or eco:b2838

7. Udp-N-Acetylmuramoyl-L-Alanyl-D-Glutamate:(L)-Meso-2,6-Diaminoheptanedioate Gamma-Ligase (Adp-Forming), EC 6.3.2.13
   ATP + meso-2,6-Diaminopimelate + UDP-N-acetylmuramoyl-L-alanyl-D-glutamate => ADP + Phosphate + H+ + UDP-N-acetylmuramoyl-L-alanyl-D-gamma-glutamyl-meso-2-6-diaminopimelate  (cytosol)
   Genes: eco:b0085

8. UDP-N-acetylmuramoyl-L-alanyl-D-glutamyl-meso-2,6-diaminopimeloyl-D-alanyl-D-alanine synthetase, EC 6.3.2.10, 6.3.2.15
   Ala-Ala + UDP-N-acetylmuramoyl-L-alanyl-D-gamma-glutamyl-meso-2-6-diaminopimelate + ATP <=> UDP-N-acetylmuramoyl-L-alanyl-D-glutamyl-6-carboxy-L-lysyl-D-alanyl- D-alanine + ADP + Phosphate + H+  (cytosol)
   Genes: hmo:HM1_1592 or halk:CUU95_12670 or net:Neut_0908 or eco:b0086

9. Ll-Dap Aminotransferase, EC 2.6.1.83
   2-Oxoglutarate + LL-2,6-Diaminopimelate => H2O + L-Glutamate + H+ + tetrahydrodipicolinate  (cytosol)
   Genes: mhaz:BHR79_06720

10. (S)-2,3,4,5-tetrahydropyridine-2,6-dicarboxylate:NAD(P)+ oxidoreductase, EC 1.3.1.26
   NAD + tetrahydrodipicolinate <=> Dihydrodipicolinate + NADH + H+  (cytosol)
   Genes: eco:b0031

11. (S)-2,3,4,5-tetrahydropyridine-2,6-dicarboxylate:NAD(P)+ oxidoreductase, EC 1.3.1.26
   NADP + tetrahydrodipicolinate <=> NADPH + H+ + Dihydrodipicolinate  (cytosol)
   Genes: eco:b0031